Valine, leucine and isoleucine biosynthesis in Magnetococcus sp. (strain MC-1)
Subsystem of Path2Models BMID000000140282, a genome-scale metabolic model of Magnetococcus sp. (strain MC-1). It holds 24 reactions and 12 genes.
The model assigns no subsystems; reactions are grouped by the KEGG pathway of their KEGG reaction, so a group may be only a fragment of its pathway. Arrows are two-way because the pipeline did not curate directions.

1. R03898 (MNXR15483_i), EC 4.2.1.35
   H2O + citraconate(2-) ⇌ D-erythro-3-methylmalate(2-)  (intracellular)
   Genes: Mmc1_1779 or Mmc1_1780
   KEGG R03898

2. (2R,3S)-3-methylmalate:NAD+ oxidoreductase (MNXR14719_i), EC 1.1.1.85, 1.1.1.n5
   NADH(2-) + CO(2) + 2-oxobutanoate ⇌ D-erythro-3-methylmalate(2-) + NAD(+)  (intracellular)
   Genes: Mmc1_1781
   KEGG R00994

3. 3-Isopropylmalate:NAD+ oxidoreductase (MNXR3132_i), EC 1.1.1.85
   H(+) + NADH(2-) + (2S)-2-isopropyl-3-oxosuccinate(2-) ⇌ NAD(+) + (2R,3S)-3-isopropylmalate(2-)  (intracellular)
   Genes: Mmc1_1781
   KEGG R04426

4. 3-Isopropylmalate hydro-lyase (MNXR3133_i), EC 4.2.1.33
   (2R,3S)-3-isopropylmalate(2-) ⇌ 2-isopropylmaleate(2-) + H2O  (intracellular)
   Genes: Mmc1_1779 or Mmc1_1780
   KEGG R04001

5. 2-Isopropylmalate hydro-lyase (MNXR3134_i), EC 4.2.1.33
   (2S)-2-isopropylmalate(2-) ⇌ 2-isopropylmaleate(2-) + H2O  (intracellular)
   Genes: Mmc1_1779 or Mmc1_1780
   KEGG R03968

6. L-leucine:NAD+ oxidoreductase (deaminating) (MNXR5732_i), EC 1.4.1.9
   H(+) + NADH(2-) + NH4(+) + 4-methyl-2-oxopentanoate ⇌ L-leucine zwitterion + H2O + NAD(+)  (intracellular)
   Genes: Mmc1_1863
   KEGG R01088

7. L-Leucine:2-oxoglutarate aminotransferase (MNXR31792_i), EC 2.6.1.42, 2.6.1.6, 2.6.1.67
   4-methyl-2-oxopentanoate + L-glutamate ⇌ L-leucine zwitterion + 2-oxoglutarate  (intracellular)
   Genes: Mmc1_1863
   KEGG R01090

8. L-Valine:2-oxoglutarate aminotransferase (MNXR32586_i), EC 2.6.1.42, 2.6.1.6
   3-methyl-2-oxobutanoate + L-glutamate ⇌ L-valine zwitterion + 2-oxoglutarate  (intracellular)
   Genes: Mmc1_1863
   KEGG R01214

9. L-Isoleucine:2-oxoglutarate aminotransferase (MNXR31743_i), EC 2.6.1.42, 2.6.1.67
   2-oxoglutarate + L-isoleucine zwitterion ⇌ (S)-3-methyl-2-oxovalerate + L-glutamate  (intracellular)
   Genes: Mmc1_1863
   KEGG R02199

10. (R)-2,3-Dihydroxy-3-methylpentanoate hydro-lyase (MNXR1536_i), EC 4.2.1.9
   H2O + (S)-3-methyl-2-oxovalerate ⇌ (2R,3R)-2,3-dihydroxy-3-methylpentanoate  (intracellular)
   Genes: Mmc1_1838
   KEGG R05070

11. (R)-2,3-Dihydroxy-3-methylpentanoate:NADP+ oxidoreductase (isomerizing) (MNXR15892_i), EC 1.1.1.86
   H(+) + (R)-3-hydroxy-3-methyl-2-oxopentanoate + NADPH ⇌ (2R,3R)-2,3-dihydroxy-3-methylpentanoate + NADP(+)  (intracellular)
   Genes: Mmc1_0900
   KEGG R05068

12. (R)-2,3-Dihydroxy-3-methylbutanoate:NADP+ oxidoreductase (isomerizing) (MNXR15675_i), EC 1.1.1.86
   H(+) + 3-hydroxy-3-methyl-2-oxobutanoate + NADPH ⇌ NADP(+) + 2,3-dihydroxy-3-methylbutanoate  (intracellular)
   Genes: Mmc1_0900
   KEGG R04440

13. 2,3-Dihydroxy-3-methylbutanoate hydro-lyase (MNXR1535_i), EC 4.2.1.9
   2,3-dihydroxy-3-methylbutanoate ⇌ H2O + 3-methyl-2-oxobutanoate  (intracellular)
   Genes: Mmc1_1838
   KEGG R01209, R04441

14. acetyl-CoA:3-methyl-2-oxobutanoate C-acetyltransferase (thioester-hydrolysing, carboxymethyl-forming) (MNXR3135_i), EC 2.3.3.13, 4.1.3.12
   H2O + acetyl-CoA(4-) + 3-methyl-2-oxobutanoate ⇌ H(+) + CoA + (2S)-2-isopropylmalate(2-)  (intracellular)
   Genes: Mmc1_0903 or Mmc1_0967 or Mmc1_2965
   KEGG R01213

15. L-Valine:pyruvate aminotransferase (MNXR5342_i), EC 2.6.1.66
   3-methyl-2-oxobutanoate + L-alanine zwitterion ⇌ L-valine zwitterion + pyruvate  (intracellular)
   Genes: Mmc1_1863
   KEGG R01215

16. pyruvate:2-oxobutanoate acetaldehydetransferase (decarboxylating) (MNXR385_i), EC 2.2.1.6, 4.1.3.18
   H(+) + 2-oxobutanoate + pyruvate ⇌ (S)-2-hydroxy-2-ethyl-3-oxobutanoate + CO(2)  (intracellular)
   Genes: Mmc1_0898 or Mmc1_0899
   KEGG R08648

17. (S)-2-Aceto-2-hydroxybutanoate:NADP+ oxidoreductase (isomerizing) (MNXR15893_i), EC 1.1.1.86, 5.4.99.3
   (S)-2-hydroxy-2-ethyl-3-oxobutanoate ⇌ (R)-3-hydroxy-3-methyl-2-oxopentanoate  (intracellular)
   Genes: Mmc1_0900
   KEGG R05069

18. pyruvate:pyruvate acetaldehydetransferase (decarboxylating) (MNXR392_i), EC 2.2.1.6, 4.1.3.18
   H(+) + 2 pyruvate ⇌ CO(2) + 2-acetyllactate  (intracellular)
   Genes: Mmc1_0898 or Mmc1_0899
   KEGG R00006, R00226

19. 2-Acetolactate methylmutase (MNXR6714_i), EC 1.1.1.86, 5.4.99.3
   3-hydroxy-3-methyl-2-oxobutanoate ⇌ 2-acetyllactate  (intracellular)
   Genes: Mmc1_0900
   KEGG R03052, R05071

20. R01652 (MNXR3962_i), EC 1.1.1.85
   H(+) + (2S)-2-isopropyl-3-oxosuccinate(2-) ⇌ CO(2) + 4-methyl-2-oxopentanoate  (intracellular)
   Genes: Mmc1_1781
   KEGG R01652

21. L-Valine:NAD+ oxidoreductase(deaminating) (MNXR14818_i), EC 1.4.1.23, 1.4.1.9
   H(+) + NADH(2-) + NH4(+) + 3-methyl-2-oxobutanoate ⇌ L-valine zwitterion + H2O + NAD(+)  (intracellular)
   Genes: Mmc1_1863
   KEGG R01434

22. L-Isoleucine:NAD+ oxidoreductase(deaminating) (MNXR14982_i), EC 1.4.1.9
   H2O + L-isoleucine zwitterion + NAD(+) ⇌ H(+) + NADH(2-) + NH4(+) + (S)-3-methyl-2-oxovalerate  (intracellular)
   Genes: Mmc1_1863
   KEGG R02196

23. L-threonine ammonia-lyase (2-oxobutanoate-forming) (MNXR5058_i), EC 4.3.1.19
   NH4(+) + 2-oxobutanoate ⇌ L-threonine zwitterion  (intracellular)
   Genes: Mmc1_3647
   KEGG R00996

24. (R)-2-Methylmalate hydro-lyase (MNXR7636_i), EC 4.2.1.35
   H2O + citraconate(2-) ⇌ D-citramalate(2-)  (intracellular)
   Genes: Mmc1_1779 or Mmc1_1780
   KEGG R03896

Genes: Mmc1_3647, Mmc1_1863, Mmc1_1779, Mmc1_1780, Mmc1_1781, Mmc1_0900, Mmc1_0903, Mmc1_0967, Mmc1_2965, Mmc1_1838, Mmc1_0898, Mmc1_0899